One subsystem of Rickettsia_prowazekii_str._Madrid_E_SEED_model (dengxiao01/model_contorl), a genome-scale metabolic model of Rickettsia prowazekii str. Madrid E: 6 reactions and 8 genes.
The model file names no subsystems; reactions are grouped by the subsystem or pathway that their identifiers have in BiGG, VMH, KEGG or MetaCyc, so a group may be only a fragment of its pathway.

1. mnxr101439c3, EC 1.1.1.27, 1.1.1.299, 1.1.1.37, 1.1.1.82
   NADH + H(+) + oxaloacetate ⇌ (S)-malate + NAD(+)  (cytoplasm)
   Genes: peg.363

2. mnxr99705c3, EC 4.2.1.2
   (S)-malate ⇌ fumarate + H2O  (cytoplasm)
   Genes: peg.631

3. mnxr99637c3, EC 1.3.99.1
   menaquinol-8 + fumarate ⇌ succinate + menaquinone-8  (cytoplasm)
   Genes: (peg.122 and peg.123 and peg.124) or (peg.122 and peg.123 and peg.124 and peg.42)

4. mnxr99639c3, EC 1.3.99.1
   2-demethylmenaquinone-8 + succinate ⇌ 2-demethylmenaquinol-8 + fumarate  (cytoplasm)
   Genes: (peg.122 and peg.123 and peg.124) or (peg.122 and peg.123 and peg.124 and peg.42)

5. mnxr190844c3, EC 2.3.3.1, 2.3.3.14, 2.3.3.16, 2.3.3.3, 4.1.3.7
   acetyl-CoA + oxaloacetate + H2O → citrate + H(+) + CoA  (cytoplasm)
   Genes: peg.796

6. mnxr191571c3, EC 4.2.1.3
   citrate ⇌ isocitrate(3-)  (cytoplasm)
   Genes: peg.753

Subsystem: Citric Acid Cycle